GDP-L-fucose biosynthesis I (from GDP-D-mannose) in an organism or community that the file does not name
Subsystem of Fischerella-sp-NIES-3754 (paromita98/RECONSTRUCTION-OF-GENOME-SCALE-METABOLIC-MODEL), a genome-scale metabolic model of an organism or community that the file does not name. It holds 4 reactions and 2 genes.

- GDP-mannose => H2O + GDP-4-dehydro-D-rhamnose in the cytosol. GDP-mannose 4,6-hydro-lyase (GDP-4-dehydro-6-deoxy-D-mannose-forming) (EC 4.2.1.47), encoded by NZ_AP017305_1_2466956_2465979 or NZ_AP017305_1_4813268_4812321.
- NADP + GDP-L-fucose <=> H+ + NADPH + GDP-4-dehydro-D-rhamnose in the cytosol. GDP-L-fucose:NADP+ 4-oxidoreductase (3,5-epimerizing) (EC 1.1.1.271), no gene assigned.
- GDP-4-dehydro-D-rhamnose <=> GDP-4-keto-6-L-deoxygalactose in the cytosol. rxn04865 (EC 1.1.1.271), no gene assigned.
- H+ + NADPH + GDP-4-keto-6-L-deoxygalactose <=> NADP + GDP-L-fucose in the cytosol. rxn04866 (EC 1.1.1.271), no gene assigned.

Genes: NZ_AP017305_1_2466956_2465979, NZ_AP017305_1_4813268_4812321